ROS detoxification in Stenotrophomonas maltophilia R551 3
Subsystem of AGORA2 Stenotrophomonas maltophilia R551 3, a genome-scale metabolic model of Stenotrophomonas maltophilia R551 3, version 2.01. It holds 3 reactions and 16 genes.

1. Superoxide Dismutase (SPODM), EC 1.15.1.1
   2 proton + 2 superoxide -> Hydrogen peroxide + O2  (cytosol)
   Genes: (SMAL_RS13565 or SMAL_RS11605) or SMAL_RS07045 or SMAL_RS00625 or SMAL_RS00620
   KEGG R00275; MetaNetX MNXR104498

2. hydrogen peroxide reductase (thioredoxin) (THIORDXi), EC 1.11.1.7
   Hydrogen peroxide + Reduced thioredoxin -> 2 Water + Oxidized thioredoxin  (cytosol)
   Genes: WP_012510137.1 or SMAL_RS03645 or WP_012511389.1 or SMAL_RS18660 or SMAL_RS11660 or WP_012512254.1 or SMAL_RS11075
   MetaNetX MNXR84323

3. Hydrogen-Peroxide:Hydrogen-Peroxide Oxidoreductase Ec:1.11.1.6 (r0010)
   2 Hydrogen peroxide -> 2 Water + O2  (cytosol)
   Genes: (WP_012510445.1 or SMAL_RS05985 or SMAL_RS01320 or WP_012509796.1) or (SMAL_RS05985 or WP_012510445.1 or SMAL_RS01320 or WP_012509796.1)
   MetaNetX MNXR1045